Lactobacillus farciminis strain CNCM-I-3699-R (Tjmoutinho/Lactobacillus): Propanoate metabolism
Organism: Companilactobacillus farciminis
7 reactions and 10 genes.
The model file names no subsystems; reactions are grouped by the subsystem or pathway that their identifiers have in BiGG, VMH, KEGG or MetaCyc, so a group may be only a fragment of its pathway.

1. (S)-2-Methyl-3-oxopropanoyl-CoA:pyruvate carboxyltransferase (rxn00678_c), EC 2.1.3.1
   Pyruvate + D-methylmalonyl-CoA <-> Oxaloacetate + Propionyl-CoA  (cytosol)
   Genes: 1612_._28_._peg_._2210

2. Malonyl-CoA:pyruvate carboxytransferase (rxn00258_c), EC 2.1.3.1
   Pyruvate + Malonyl-CoA <-> Acetyl-CoA + Oxaloacetate  (cytosol)
   Genes: 1612_._28_._peg_._2210

3. propanoyl-CoA:phosphate propanoyltransferase (rxn00670_c), EC 2.3.1.-, 2.3.1.222, 2.3.1.8
   Phosphate + Propionyl-CoA <-> CoA + Propionyl phosphate  (cytosol)
   Genes: 1612_._28_._peg_._149

4. ATP:propanoate phosphotransferase (rxn00985_c), EC 2.7.2.1, 2.7.2.15
   ATP + Propionate <-> ADP + Propionyl phosphate  (cytosol)
   Genes: 1612_._28_._peg_._126 or 1612_._28_._peg_._780 or 1612_._28_._peg_._794

5. 3-oxopropanoate:NADP+ oxidoreductase (CoA-malonylating) (rxn00532_c), EC 1.2.1.-, 1.2.1.18, 1.2.1.75
   NADP + CoA + 3-Oxopropanoate <-> NADPH + H+ + Malonyl-CoA  (cytosol)
   Genes: 1612_._28_._peg_._1566

6. (S)-Methylmalonyl-CoA hydrolase (rxn01995_c), EC 3.1.2.17
   H2O + D-methylmalonyl-CoA <-> CoA + H+ + Methylmalonate  (cytosol)
   Genes: 1612_._28_._peg_._1349

7. 2-Hydroxybutyrate:NAD+ oxidoreductase (rxn00741_c), EC 1.1.1.27
   NAD + 2-Hydroxybutyrate <-> NADH + H+ + 2-Oxobutyrate  (cytosol)
   Genes: 1612_._28_._peg_._382 or 1612_._28_._peg_._558 or 1612_._28_._peg_._560